Cell Envelope Biosynthesis in an organism or community that the file does not name
Subsystem of 1362_or_mb1_mdr_rdr_dp_mb2_lib_bz_fix (JorgeAEP/JorgeEspejel_MasterThesis), a genome-scale metabolic model of an organism or community that the file does not name. It holds 46 reactions and 31 genes.
The model file names no subsystems; reactions are grouped by the subsystem or pathway that their identifiers have in BiGG, VMH, KEGG or MetaCyc, so a group may be only a fragment of its pathway.

- (R)-3-Hydroxytetradecanoyl-[acyl-carrier protein] => H2O + Trans-Tetradec-2-enoyl-[acyl-carrier protein] in the cytosol. 3-hydroxyacyl-[acyl-carrier-protein] dehydratase (n-C14:0) (EC 2.3.1.-, 2.3.1.85, 2.3.1.86, 4.2.1.59, 4.2.1.61), encoded by EBJKAJ_02621 or EBJKAJ_02646.
- H+ + NADH + Trans-Tetradec-2-enoyl-[acyl-carrier protein] => Myristoyl-ACP (n-C14:0ACP) + NAD+ in the cytosol. Enoyl-[acyl-carrier-protein] reductase (NADH) (n-C14:0) (EC 2.3.1.-), encoded by EBJKAJ_00048.
- H+ + NADPH + Trans-Tetradec-2-enoyl-[acyl-carrier protein] => Myristoyl-ACP (n-C14:0ACP) + NADP+ in the cytosol. Enoyl-[acyl-carrier-protein] reductase (NADPH) (n-C14:0) (EC 2.3.1.86), encoded by EBJKAJ_00048.
- Acetoacetyl-ACP + H+ + NADPH <=> (3R)-3-Hydroxyacyl-[acyl-carrier protein] + NADP+ in the cytosol. 3-oxoacyl-[acyl-carrier-protein] reductase (n-C4:0) (EC 1.1.1.100), encoded by EBJKAJ_01497 or EBJKAJ_01548 or EBJKAJ_02738.
- (3R)-3-Hydroxyacyl-[acyl-carrier protein] => But-2-enoyl-[acyl-carrier protein] + H2O in the cytosol. 3-hydroxyacyl-[acyl-carrier-protein] dehydratase (n-C4:0) (EC 4.2.1.58), encoded by EBJKAJ_02621 or EBJKAJ_02646.
- 2 D-Alanine + ATP <=> ADP + D-Alanyl-D-alanine + H+ + Phosphate in the cytosol. D-alanine-D-alanine ligase (reversible) (EC 6.3.2.4), encoded by EBJKAJ_02094.
- D-Alanyl-D-alanine + ATP + UDP-N-acetylmuramoyl-L-alanyl-D-gamma-glutamyl-meso-2,6-diaminopimelate => ADP + H+ + Phosphate + UDP-N-acetylmuramoyl-L-alanyl-D-glutamyl-meso-2,6-diaminopimeloyl-D-alanyl-D-alanine in the cytosol. UDP-N-acetylmuramoyl-L-alanyl-D-glutamyl-meso-2,6-diaminopimeloyl-D-alanyl-D-alanine synthetase (EC 6.3.2.10), encoded by EBJKAJ_02089.
- Undecaprenyl phosphate + UDP-N-acetylmuramoyl-L-alanyl-D-glutamyl-meso-2,6-diaminopimeloyl-D-alanyl-D-alanine => Undecaprenyl-diphospho-N-acetylmuramoyl-L-alanyl-D-glutamyl-meso-2,6-diaminopimeloyl-D-alanyl-D-alanine + UMP in the cytosol. Phospho-N-acetylmuramoyl-pentapeptide-transferase (meso-2,6-diaminopimelate) (EC 2.7.8.13), encoded by EBJKAJ_02090.
- UDP-N-acetyl-D-glucosamine + Undecaprenyl-diphospho-N-acetylmuramoyl-L-alanyl-D-glutamyl-meso-2,6-diaminopimeloyl-D-alanyl-D-alanine => H+ + Undecaprenyl-diphospho-N-acetylmuramoyl-(N-acetylglucosamine)-L-ala-D-glu-meso-2,6-diaminopimeloyl-D-ala-D-ala + UDP in the cytosol. UDP-N-acetylglucosamine-N-acetylmuramyl-(pentapeptide)pyrophosphoryl-undecaprenol N-acetylglucosamine transferase (EC 2.4.1.227), encoded by EBJKAJ_02092.
- ATP [cytosol] + CoA [cytosol] + Decanoate (n-C10:0) [periplasm] + H+ [periplasm] => AMP [cytosol] + Decanoyl-CoA (n-C10:0CoA) [cytosol] + H+ [cytosol] + Diphosphate [cytosol]. Fatty-acid-CoA ligase (decanoate transport via vectoral Co-A coupling), encoded by EBJKAJ_03203.
- Decanoyl-CoA (n-C10:0CoA) + H2O => CoA + Decanoate (n-C10:0) + H+ in the cytosol. Fatty-acid-CoA thioesterase (decanoate) (EC 3.1.2.2), encoded by EBJKAJ_00101.
- ATP [cytosol] + CoA [cytosol] + Dodecanoate (n-C12:0) [periplasm] + H+ [periplasm] => AMP [cytosol] + Dodecanoyl-CoA (n-C12:0CoA) [cytosol] + H+ [cytosol] + Diphosphate [cytosol]. Fatty-acid-CoA ligase (dodecanoate transport via vectoral Co-A coupling), encoded by EBJKAJ_03203.
- Dodecanoyl-CoA (n-C12:0CoA) + H2O => CoA + Dodecanoate (n-C12:0) + H+ in the cytosol. Fatty-acid-CoA thioesterase (dodecanoate) (EC 3.1.2.2), encoded by EBJKAJ_00101.
- ATP [cytosol] + CoA [cytosol] + H+ [periplasm] + Tetradecanoate (n-C14:0) [periplasm] => AMP [cytosol] + H+ [cytosol] + Diphosphate [cytosol] + Tetradecanoyl-CoA (n-C14:0CoA) [cytosol]. Fatty-acid-CoA ligase (tetradecanoate transport via vectoral Co-A coupling), encoded by EBJKAJ_03203.
- H2O + Tetradecanoyl-CoA (n-C14:0CoA) => CoA + H+ + Tetradecanoate (n-C14:0) in the cytosol. Fatty-acid-CoA thioesterase (tetradecanoate) (EC 3.1.2.2), encoded by EBJKAJ_00101 or EBJKAJ_00572.
- Acyl carrier protein + ATP + Tetradecanoate (n-C14:0) => AMP + Myristoyl-ACP (n-C14:0ACP) + Diphosphate in the cytosol. Acyl-[acyl-carrier-protein] synthetase (n-C14:0) (EC 6.2.1.20), encoded by EBJKAJ_02739.
- ATP [cytosol] + CoA [cytosol] + H+ [periplasm] + Tetradecenoate (n-C14:1) [periplasm] => AMP [cytosol] + H+ [cytosol] + Diphosphate [cytosol] + Tetradecenoyl-CoA (n-C14:1CoA) [cytosol]. Fatty-acid-CoA ligase (tetradecenoate transport via vectoral Co-A coupling), encoded by EBJKAJ_03203.
- H2O + Tetradecenoyl-CoA (n-C14:1CoA) => CoA + H+ + Tetradecenoate (n-C14:1) in the cytosol. Fatty-acid-CoA thioesterase (tetradecenoate), encoded by EBJKAJ_00101.
- ATP [cytosol] + CoA [cytosol] + H+ [periplasm] + Hexadecanoate (n-C16:0) [periplasm] => AMP [cytosol] + H+ [cytosol] + Palmitoyl-CoA (n-C16:0CoA) [cytosol] + Diphosphate [cytosol]. Fatty-acid-CoA ligase (hexadecanoate transport via vectoral Co-A coupling), encoded by EBJKAJ_03203.
- H2O + Palmitoyl-CoA (n-C16:0CoA) => CoA + H+ + Hexadecanoate (n-C16:0) in the cytosol. Fatty-acid-CoA thioesterase (hexadecanoate) (EC 3.1.2.2, 3.1.2.22), encoded by EBJKAJ_00101 or EBJKAJ_00532 or EBJKAJ_00572.
- Acyl carrier protein + ATP + Hexadecanoate (n-C16:0) => AMP + Palmitoyl-ACP (n-C16:0ACP) + Diphosphate in the cytosol. Acyl-[acyl-carrier-protein] synthetase  (n-C16:0) (EC 6.2.1.20), encoded by EBJKAJ_02739.
- ATP [cytosol] + CoA [cytosol] + H+ [periplasm] + Hexadecenoate (n-C16:1) [periplasm] => AMP [cytosol] + H+ [cytosol] + Hexadecenoyl-CoA (n-C16:1CoA) [cytosol] + Diphosphate [cytosol]. Fatty-acid-CoA ligase (hexadecenoate transport via vectoral Co-A coupling), encoded by EBJKAJ_03203.
- H2O + Hexadecenoyl-CoA (n-C16:1CoA) => CoA + H+ + Hexadecenoate (n-C16:1) in the cytosol. Fatty-acid-CoA thioesterase (hexadecenoate), encoded by EBJKAJ_00101 or EBJKAJ_00572.
- ATP [cytosol] + CoA [cytosol] + H+ [periplasm] + Octadecanoate (n-C18:0) [periplasm] => AMP [cytosol] + H+ [cytosol] + Diphosphate [cytosol] + Stearoyl-CoA (n-C18:0CoA) [cytosol]. Fatty-acid-CoA ligase (octadecanoate transport via vectoral Co-A coupling), encoded by EBJKAJ_03203.
- H2O + Stearoyl-CoA (n-C18:0CoA) => CoA + H+ + Octadecanoate (n-C18:0) in the cytosol. Fatty-acid-CoA thioesterase (octadecanoate) (EC 3.1.2.2), encoded by EBJKAJ_00101.
- ATP [cytosol] + CoA [cytosol] + H+ [periplasm] + Octadecenoate (n-C18:1) [periplasm] => AMP [cytosol] + H+ [cytosol] + Octadecenoyl-CoA (n-C18:1CoA) [cytosol] + Diphosphate [cytosol]. Fatty-acid-CoA ligase (octadecenoate transport via vectoral Co-A coupling), encoded by EBJKAJ_03203.
- H2O + Octadecenoyl-CoA (n-C18:1CoA) => CoA + H+ + Octadecenoate (n-C18:1) in the cytosol. Fatty-acid-CoA thioesterase (octadecenoate), encoded by EBJKAJ_00101.
- Acyl carrier protein + ATP + Octadecenoate (n-C18:1) => AMP + Cis-octadec-11-enoyl-[acyl-carrier protein] (n-C18:1) + Diphosphate in the cytosol. Acyl-[acyl-carrier-protein] synthetase  (n-C18:1), encoded by EBJKAJ_02739.
- ATP [cytosol] + CoA [cytosol] + H+ [periplasm] + Hexanoate (n-C6:0) [periplasm] => AMP [cytosol] + H+ [cytosol] + Hexanoyl-CoA (n-C6:0CoA) [cytosol] + Diphosphate [cytosol]. Fatty-acid-CoA ligase (hexanoate transport via vectoral Co-A coupling), encoded by EBJKAJ_03203.
- H2O + Hexanoyl-CoA (n-C6:0CoA) => CoA + H+ + Hexanoate (n-C6:0) in the cytosol. Fatty-acid-CoA thioesterase (hexanoate), encoded by EBJKAJ_00101.
- ATP [cytosol] + CoA [cytosol] + H+ [periplasm] + Octanoate (n-C8:0) [periplasm] => AMP [cytosol] + H+ [cytosol] + Octanoyl-CoA (n-C8:0CoA) [cytosol] + Diphosphate [cytosol]. Fatty-acid-CoA ligase (octanoate transport via vectoral Co-A coupling), encoded by EBJKAJ_03203.
- H2O + Octanoyl-CoA (n-C8:0CoA) => CoA + H+ + Octanoate (n-C8:0) in the cytosol. Fatty-acid-CoA thioesterase (octanoate), encoded by EBJKAJ_00101.
- Acetyl-CoA + D-Glucosamine 1-phosphate => N-Acetyl-D-glucosamine 1-phosphate + CoA + H+ in the cytosol. Glucosamine-1-phosphate N-acetyltransferase (EC 2.3.1.157, 2.3.1.4), encoded by EBJKAJ_00811.
- N-Acetyl-D-glucosamine 1-phosphate + H+ + UTP => Diphosphate + UDP-N-acetyl-D-glucosamine in the cytosol. UDP-N-acetylglucosamine diphosphorylase (EC 2.7.7.23), encoded by EBJKAJ_00811.
- Phosphoenolpyruvate + UDP-N-acetyl-D-glucosamine => Phosphate + UDP-N-acetyl-3-O-(1-carboxyvinyl)-D-glucosamine in the cytosol. UDP-N-acetylglucosamine 1-carboxyvinyltransferase (EC 2.5.1.7), encoded by EBJKAJ_00403.
- H+ + NADPH + UDP-N-acetyl-3-O-(1-carboxyvinyl)-D-glucosamine => NADP+ + UDP-N-acetylmuramate in the cytosol. UDP-N-acetylenolpyruvoylglucosamine reductase (EC 1.3.1.98), encoded by EBJKAJ_02781.
- L-Alanine + ATP + UDP-N-acetylmuramate => ADP + H+ + Phosphate + UDP-N-acetylmuramoyl-L-alanine in the cytosol. UDP-N-acetylmuramoyl-L-alanine synthetase (EC 6.3.2.8), encoded by EBJKAJ_00646 or EBJKAJ_02093.
- ATP + D-Glutamate + UDP-N-acetylmuramoyl-L-alanine => ADP + H+ + Phosphate + UDP-N-acetylmuramoyl-L-alanyl-D-glutamate in the cytosol. UDP-N-acetylmuramoyl-L-alanyl-D-glutamate synthetase (EC 6.3.2.9), encoded by EBJKAJ_00348.
- Meso-2,6-Diaminoheptanedioate + ATP + UDP-N-acetylmuramoyl-L-alanyl-D-glutamate => ADP + H+ + Phosphate + UDP-N-acetylmuramoyl-L-alanyl-D-gamma-glutamyl-meso-2,6-diaminopimelate in the cytosol. UDP-N-acetylmuramoyl-L-alanyl-D-glutamyl-meso-2,6-diaminopimelate synthetase (EC 6.3.2.13), encoded by EBJKAJ_02088.
- D-Glucose 1-phosphate + H+ + UTP => Diphosphate + UDPglucose in the cytosol. UTP-glucose-1-phosphate uridylyltransferase (irreversible) (EC 2.7.7.64, 2.7.7.9), encoded by EBJKAJ_03434.
- D-Fructose 6-phosphate + L-Glutamine => D-Glucosamine 6-phosphate + L-Glutamate in the cytosol. Glutamine-fructose-6-phosphate transaminase (EC 2.6.1.16), encoded by EBJKAJ_00804 or EBJKAJ_01230.
- D-Glucosamine 1-phosphate <=> D-Glucosamine 6-phosphate in the cytosol. Phosphoglucosamine mutase (EC 5.4.2.10), encoded by EBJKAJ_01002 or EBJKAJ_02970.
- H2O + 1D-myo-Inositol 1-phosphate => Myo-Inositol + Phosphate in the cytosol. Myo-inositol 1-phosphatase (EC 3.1.3.25), encoded by EBJKAJ_00148.
- H2O + Undecaprenyl diphosphate => H+ + Phosphate + Undecaprenyl phosphate in the cytosol. Undecaprenyl-diphosphatase, encoded by EBJKAJ_01196.
- GDP-D-mannose + H2O => GMP + 2 H+ + D-Mannose 1-phosphate in the cytosol. GDP-mannose phyrophosphatase (EC 3.6.1.-, 3.6.1.21), no gene assigned.
- GDP + H+ + D-Mannose 1-phosphate => GDP-D-mannose + Phosphate in the cytosol. Mannose-1-phosphate guanylyltransferase (GDP) (EC 2.7.7.22), encoded by EBJKAJ_00393 or EBJKAJ_02017.

Genes: EBJKAJ_02621, EBJKAJ_02646, EBJKAJ_01497, EBJKAJ_01548, EBJKAJ_02738, EBJKAJ_02739, EBJKAJ_02094, EBJKAJ_00048, EBJKAJ_00101, EBJKAJ_00572, EBJKAJ_00532, EBJKAJ_03203, EBJKAJ_00811, EBJKAJ_03434, EBJKAJ_00804, EBJKAJ_01230, EBJKAJ_00393, EBJKAJ_02017, EBJKAJ_00148, EBJKAJ_02090, EBJKAJ_01002, EBJKAJ_02970, EBJKAJ_02088, EBJKAJ_00403, EBJKAJ_02092, EBJKAJ_00348, EBJKAJ_00646, EBJKAJ_02093, EBJKAJ_02781, EBJKAJ_01196, EBJKAJ_02089